Terpenoid backbone biosynthesis in Erysipelotrichaceae nov ERR1022417
Subsystem of AGORA2 Erysipelotrichaceae nov ERR1022417, a genome-scale metabolic model of Erysipelotrichaceae nov ERR1022417, version 2.01. It holds 14 reactions and 9 genes.

reaction | equation | compartment | EC | gene rule | PMID
1-deoxy-D-xylulose 5-phosphate synthase | Glyceraldehyde 3-phosphate + proton + Pyruvate => Carbon dioxide + 1-deoxy-D-xylulose 5-phosphate | cytosol | 4.1.3.37 | ERR1022417.contigs.RAST.CDS.3013 | -
1-deoxy-D-xylulose reductoisomerase, reversible | 1-deoxy-D-xylulose 5-phosphate + proton + Nicotinamide adenine dinucleotide phosphate - reduced <=> 2-C-methyl-D-erythritol 4-phosphate + Nicotinamide adenine dinucleotide phosphate | cytosol | 1.1.1.267 | ERR1022417.contigs.RAST.CDS.2925 | -
2-C-methyl-D-erythritol 4-phosphate cytidylyltransferase | 2-C-methyl-D-erythritol 4-phosphate + CTP + proton => 4-(cytidine 5-diphospho)-2-C-methyl-D-erythritol + Diphosphate | cytosol | 2.7.7.60 | ERR1022417.contigs.RAST.CDS.3292 or ERR1022417.contigs.RAST.CDS.313 | -
4-(cytidine 5-diphospho)-2-C-methyl-D-erythritol kinase | 4-(cytidine 5-diphospho)-2-C-methyl-D-erythritol + ATP => 2-phospho-4-(cytidine 5-diphospho)-2-C-methyl-D-erythritol + ADP + proton | cytosol | 2.7.1.148 | ERR1022417.contigs.RAST.CDS.2188 | -
2-C-methyl-D-erythritol 2,4-cyclodiphosphate synthase | 2-phospho-4-(cytidine 5-diphospho)-2-C-methyl-D-erythritol => 2-C-methyl-D-erythritol 2,4-cyclodiphosphate + CMP | cytosol | 4.6.1.12 | ERR1022417.contigs.RAST.CDS.2161 | -
2C-methyl-D-erythritol 2,4 cyclodiphosphate dehydratase | 2-C-methyl-D-erythritol 2,4-cyclodiphosphate + Nicotinamide adenine dinucleotide - reduced => 1-hydroxy-2-methyl-2-(E)-butenyl 4-diphosphate + Water + Nicotinamide adenine dinucleotide | cytosol | 1.17.7.1 | ERR1022417.contigs.RAST.CDS.3060 | -
1-hydroxy-2-methyl-2-(E)-butenyl 4-diphosphate reductase (dmpp) | 1-hydroxy-2-methyl-2-(E)-butenyl 4-diphosphate + proton + Nicotinamide adenine dinucleotide - reduced => Dimethylallyl diphosphate + Water + Nicotinamide adenine dinucleotide | cytosol | 1.17.1.2 | ERR1022417.contigs.RAST.CDS.3063 | -
4-hydroxy-3-methylbut-2-enyl diphosphate reductase (NADP), reversible | 1-hydroxy-2-methyl-2-(E)-butenyl 4-diphosphate + proton + Nicotinamide adenine dinucleotide phosphate - reduced <=> Dimethylallyl diphosphate + Water + Nicotinamide adenine dinucleotide phosphate | cytosol | 1.17.1.2 | ERR1022417.contigs.RAST.CDS.3063 | -
1-hydroxy-2-methyl-2-(E)-butenyl 4-diphosphate reductase (ipdp) | 1-hydroxy-2-methyl-2-(E)-butenyl 4-diphosphate + proton + Nicotinamide adenine dinucleotide - reduced => Water + Isopentenyl diphosphate + Nicotinamide adenine dinucleotide | cytosol | 1.17.1.2 | ERR1022417.contigs.RAST.CDS.3063 | -
geranylgeranyltranstransferase | 2-trans,6-trans,10-trans-geranylgeranyl diphosphate(3-) + Isopentenyl diphosphate => all-trans-Pentaprenyl diphosphate + Diphosphate | cytosol | 2.5.1.81 | ERR1022417.contigs.RAST.CDS.2402 | -
trans-pentaprenyltranstransferase | Isopentenyl diphosphate + all-trans-Pentaprenyl diphosphate => all-trans-Hexaprenyl diphosphate + Diphosphate | cytosol | 2.5.1.90 | ERR1022417.contigs.RAST.CDS.2402 | -
trans-hexaprenyltranstransferase | all-trans-Hexaprenyl diphosphate + Isopentenyl diphosphate => all-trans-Heptaprenyl diphosphate + Diphosphate | cytosol | 2.5.1.30 | ERR1022417.contigs.RAST.CDS.2402 and unknown gene | -
all-trans-Heptaprenyltransferase | all-trans-Heptaprenyl diphosphate + Isopentenyl diphosphate => all-trans-Octaprenyl diphosphate + Diphosphate | cytosol | 2.5.1.90 | - | -
isopentenyl-diphosphateNAD(P)+ oxidoreductase | 1-hydroxy-2-methyl-2-(E)-butenyl 4-diphosphate + proton + Nicotinamide adenine dinucleotide phosphate - reduced => Water + Isopentenyl diphosphate + Nicotinamide adenine dinucleotide phosphate | cytosol | 1.17.1.2 | ERR1022417.contigs.RAST.CDS.3063 | -